EMBL GEMs Eubacterium yurii subsp margaretiae ATCC 43715: Amino acids and related molecules
Organism: Eubacterium yurii subsp margaretiae ATCC 43715
6 reactions and 4 genes.
The model file names no subsystems; reactions are grouped by the subsystem or pathway that their identifiers have in BiGG, VMH, KEGG or MetaCyc, so a group may be only a fragment of its pathway.

reaction | equation | compartment | EC | gene rule | PMID
DHAD3: Dihydroxy acid dehydratase  2 3 dihydroxy 3 methylpentanoate | (R)-2,3-Dihydroxy-3-methylpentanoate => H2O + R 2 Oxo 3 methylpentanoate | cytosol | - | WP_005367986.1 | -
ILEDHr: Isoleucine dehydrogenase | H2O + L-Isoleucine + NAD+ <=> H+ + NADH + Ammonium + R 2 Oxo 3 methylpentanoate | cytosol | 1.4.1.20, 1.4.1.9 | - | -
IZPN_1: Imidazolonepropionase | H2O + 4-Imidazolone-5-propanoate => N-Formimidoyl-L-glutamate | cytosol | 3.5.2, 3.5.2.7 | WP_005365362.1 | -
OCBT_1: Ornithine carbamoyltransferase | Carbamoyl phosphate + L Ornithine <=> L-Citrulline + H+ + Phosphate | cytosol | 2.1.3.3 | WP_005364643.1 | -
METSR_R1: L methionine R oxide reductase  trdrd | Reduced thioredoxin + L methionine R oxide => H2O + L-Methionine + Oxidized thioredoxin | cytosol | - | WP_005364438.1 | -
METSR_R2: L methionine R oxide  H2O2 | Hydrogen peroxide + L-Methionine => H2O + L methionine R oxide | cytosol | - | WP_005364438.1 | -